Organism: Mus musculus
Category: Metabolic
Propagated by homology from PW043882

Summary:
A triglyceride (TG, triacylglycerol, TAG, or triacylglyceride) is an ester derived from glycerol and three fatty acids. Triglycerides are the main constituents of body fat in humans and other animals, as well as vegetable fat. They are also present in the blood to enable the bidirectional transference of adipose fat and blood glucose from the liver, and are a major component of human skin oils. (Wikipedia) De novo biosynthesis of triglycerides is also known as the phosphatidic acid pathway, and it is mainly associated with the liver and adipose tissue. All membrane-localized enzymes are coloured dark green in the image. First, dihydroxyacetone phosphate (or glycerone phosphate) from glycolysis is used by the cytosolic enzyme glycerol-3-phosphate dehydrogenase [NAD(+)] to synthesize sn-glycerol 3-phosphate. Second, the mitochondrial outer membrane enzyme glycerol-3-phosphate acyltransferase esterifies an acyl-group to the sn-1 position of sn-glycerol 3-phosphate to form 1-acyl-sn-glycerol 3-phosphate (lysophosphatidic acid or LPA). The next three steps are localized to the endoplasmic reticulum membrane. The enzyme 1-acyl-sn-glycerol-3-phosphate acyltransferase converts LPA into phosphatidic acid (1,2-diacyl-sn-glycerol 3-phosphate) by esterifying an acyl-group to the sn-2 position of the glycerol backbone. Next, magnesium-dependent phosphatidate phosphatase catalyzes the conversion of phosphatidic acid into diacylglycerol. Last, the enzyme diacylglycerol O-acyltransferase synthesizes triacylglycerol from diacylglycerol and a fatty acyl-CoA.

Proteins:
Glycerol-3-phosphate dehydrogenase [NAD(+)], cytoplasmic (Gpd1, P13707)

Metabolites:
Coenzyme A; DG(i-24:0/i-12:0/0:0); Dihydroxyacetone phosphate; Glycerol 3-phosphate; Heptadecanoyl-CoA; Hydrogen Ion; Isododecanoyl-CoA; Isotetracosanoyl-CoA; LysoPA(i-24:0/0:0); NAD; NADH; PA(i-24:0/i-12:0); Phosphate; TG(i-24:0/i-12:0/17:0); Water

Reactions among these elements:
1. Dihydroxyacetone phosphate + NADH => Glycerol 3-phosphate + NAD; catalysed by Glycerol-3-phosphate dehydrogenase [NAD(+)], cytoplasmic (Gpd1)
2. Isotetracosanoyl-CoA + Glycerol 3-phosphate => Coenzyme A + LysoPA(i-24:0/0:0); catalysed by Glycerol-3-phosphate acyltransferase (Gpam)
3. LysoPA(i-24:0/0:0) + Isododecanoyl-CoA => Coenzyme A + PA(i-24:0/i-12:0); catalysed by 1-Acyl-sn-glycerol-3-phosphate acyltransferase (Agpat2)
4. PA(i-24:0/i-12:0) + Water => DG(i-24:0/i-12:0/0:0) + Phosphate; catalysed by Phosphatidate phosphatase (Lpin1)
5. DG(i-24:0/i-12:0/0:0) + Heptadecanoyl-CoA => TG(i-24:0/i-12:0/17:0) + Coenzyme A; catalysed by Diacylglycerol O-acyltransferase

Pathway: De Novo Triacylglycerol Biosynthesis TG(i-24:0/i-12:0/17:0) (PW151500)